Path2Models BMID000000142299: Pentose and glucuronate interconversions
Organism: Butyrivibrio fibrisolvens 16/4
11 reactions and 12 genes.
The model assigns no subsystems; reactions are grouped by the KEGG pathway of their KEGG reaction, so a group may be only a fragment of its pathway. Arrows are two-way because the pipeline did not curate directions.

reaction | equation | compartment | EC | gene rule | PMID
D-Ribulose-5-phosphate 3-epimerase | D-xylulose 5-phosphate(2-) ⇌ D-ribulose 5-phosphate(2-) | intracellular | 5.1.3.1 | CIY_06330 or CIY_08730 | -
L-Arabinose aldose-ketose-isomerase | L-arabinopyranose ⇌ L-Ribulose | intracellular | 5.3.1.4 | CIY_08300 or CIY_11310 | -
L-ribulose-5-phosphate 4-epimerase | D-xylulose 5-phosphate(2-) ⇌ L-ribulose 5-phosphate(2-) | intracellular | 5.1.3.4 | CIY_08340 | -
ATP:D-xylulose 5-phosphotransferase | H(+) + D-xylulose 5-phosphate(2-) + ADP ⇌ ATP + D-Xylulose | intracellular | 2.7.1.17 | CIY_09040 | -
D-glucuronate aldose-ketose-isomerase | D-glucopyranuronate ⇌ D-fructuronate | intracellular | 5.3.1.12 | CIY_24160 | -
D-Mannonate:NAD+ 5-oxidoreductase | H(+) + NADH(2-) + D-fructuronate ⇌ D-mannonate + NAD(+) | intracellular | 1.1.1.57 | CIY_24170 | -
D-mannonate hydro-lyase | H2O + 2-dehydro-3-deoxy-D-gluconate ⇌ D-mannonate | intracellular | 4.2.1.8 | CIY_24180 | -
UDP-glucose:NAD+ 6-oxidoreductase | H2O + UDP-D-glucose(2-) + 2 NAD(+) ⇌ 3 H(+) + 2 NADH(2-) + UDP-alpha-D-glucuronate(3-) | intracellular | 1.1.1.22 | CIY_26160 | -
D-Galacturonate aldose-ketose-isomerase | D-Tagaturonate ⇌ alpha-D-galacturonate | intracellular | 5.3.1.12 | CIY_24160 | -
ATP:L-xylulose 1-phosphotransferase | ATP + L-Xylulose ⇌ ADP + L-Xylulose 1-phosphate | intracellular | 2.7.1.5 | CIY_11300 | -
L-xylulose 1-phosphate glycolaldehyde-lyase (glycerone-phosphate-forming) | H(+) + glycolaldehyde + glycerone phosphate ⇌ L-Xylulose 1-phosphate | intracellular | 4.1.2.19 | CIY_11320 | -

Genes: CIY_06330, CIY_08730, CIY_08300, CIY_11310, CIY_08340, CIY_09040, CIY_26160, CIY_24160, CIY_24170, CIY_24180, CIY_11300, CIY_11320